Lactobacillus plantarum strain P76 (Tjmoutinho/Lactobacillus): Glycolysis / Gluconeogenesis
Organism: Lactiplantibacillus plantarum
22 reactions and 41 genes.
The model file names no subsystems; reactions are grouped by the subsystem or pathway that their identifiers have in BiGG, VMH, KEGG or MetaCyc, so a group may be only a fragment of its pathway.

1. ATP:oxaloacetate carboxy-lyase (transphosphorylating;phosphoenolpyruvate-forming) (rxn00247_c), EC 4.1.1.49
   ATP + Oxaloacetate → ADP + CO2 + Phosphoenolpyruvate  (cytosol)
   Genes: 1590_._335_._peg_._570

2. ITP:oxaloacetate carboxy-lyase (adding ITP; phosphoenolpyruvate-forming) (rxn00519_c), EC 4.1.1.32
   Oxaloacetate + ITP ⇌ CO2 + Phosphoenolpyruvate + IDP  (cytosol)
   Genes: 1590_._335_._peg_._109

3. ATP:pyruvate 2-O-phosphotransferase (rxn00148_c), EC 2.7.1.40
   ATP + Pyruvate ⇌ ADP + Phosphoenolpyruvate + H+  (cytosol)
   Genes: 1590_._335_._peg_._359

4. 2-phospho-D-glycerate hydro-lyase (phosphoenolpyruvate-forming) (rxn00459_c), EC 4.2.1.11
   2-Phospho-D-glycerate ⇌ H2O + Phosphoenolpyruvate  (cytosol)
   Genes: 1590_._335_._peg_._1219 or 1590_._335_._peg_._380

5. Salicin 6-phosphate glucohydrolase (rxn03482_c), EC 3.2.1.86
   H2O + Salicin-6P → beta-D-Glucose 6-phosphate + Saligenin  (cytosol)
   Genes: (1590_._335_._peg_._1400 or 1590_._335_._peg_._1777 or 1590_._335_._peg_._2501 or 1590_._335_._peg_._2502 or 1590_._335_._peg_._2922 or 1590_._335_._peg_._3304 or 1590_._335_._peg_._652 or 1590_._335_._peg_._655 or 1590_._335_._peg_._656) or (1590_._335_._peg_._1400 or 1590_._335_._peg_._1777 or 1590_._335_._peg_._2501 or 1590_._335_._peg_._2502 or 1590_._335_._peg_._2922 or 1590_._335_._peg_._3304 or 1590_._335_._peg_._652 or 1590_._335_._peg_._655 or 1590_._335_._peg_._656)

6. beta-D-Glucose 6-phosphate ketol-isomerase (rxn02380_c), EC 5.3.1.9
   beta-D-Glucose 6-phosphate ⇌ D-fructose-6-phosphate  (cytosol)
   Genes: 1590_._335_._peg_._2163

7. ATP:beta-D-glucose 6-phosphotransferase (rxn01169_c), EC 2.7.1.1, 2.7.1.2
   ATP + beta-D-Glucose ⇌ ADP + H+ + beta-D-Glucose 6-phosphate  (cytosol)
   Genes: 1590_._335_._peg_._70

8. alpha-D-Glucose 6-phosphate ketol-isomerase (rxn01977_c), EC 5.1.3.15, 5.3.1.9
   D-glucose-6-phosphate ⇌ beta-D-Glucose 6-phosphate  (cytosol)
   Genes: 1590_._335_._peg_._2163

9. D-Glyceraldehyde-3-phosphate:NAD+ oxidoreductase(phosphorylating) (rxn00781_c), EC 1.2.1.12, 1.2.1.59
   NAD + Phosphate + Glyceraldehyde3-phosphate ⇌ NADH + H+ + 1,3-Bisphospho-D-glycerate  (cytosol)
   Genes: 1590_._335_._peg_._1216

10. ATP:3-phospho-D-glycerate 1-phosphotransferase (rxn01100_c), EC 2.7.2.3
   ATP + 3-Phosphoglycerate ⇌ ADP + 1,3-Bisphospho-D-glycerate  (cytosol)
   Genes: 1590_._335_._peg_._1217

11. GTP:oxaloacetate carboxy-lyase (adding GTP;phosphoenolpyruvate-forming) (rxn00305_c), EC 4.1.1.32
   Oxaloacetate + GTP → CO2 + GDP + Phosphoenolpyruvate  (cytosol)
   Genes: 1590_._335_._peg_._109

12. (S)-Lactate:NAD+ oxidoreductase (rxn00499_c), EC 1.1.1.27
   NAD + L-Lactate ⇌ NADH + Pyruvate + H+  (cytosol)
   Genes: (1590_._335_._peg_._1103 or 1590_._335_._peg_._1567 or 1590_._335_._peg_._1854 or 1590_._335_._peg_._2427 or 1590_._335_._peg_._2596) or (1590_._335_._peg_._1103 or 1590_._335_._peg_._1567 or 1590_._335_._peg_._1854 or 1590_._335_._peg_._2427 or 1590_._335_._peg_._2596)

13. pyruvate:thiamin diphosphate acetaldehydetransferase (decarboxylating) (rxn00011_c), EC 1.2.4.1, 2.2.1.6, 4.1.1.1
   Pyruvate + TPP + H+ → CO2 + 2-Hydroxyethyl-ThPP  (cytosol)
   Genes: 1590_._335_._peg_._2567 or (1590_._335_._peg_._2797 and 1590_._335_._peg_._2798)

14. 2-(alpha-Hydroxyethyl)thiamine diphosphate:lipoamide (rxn02342_c), EC 1.2.4.1
   Lipoamide + 2-Hydroxyethyl-ThPP ⇌ TPP + S-Acetyldihydrolipoamide  (cytosol)
   Genes: 1590_._335_._peg_._2797 and 1590_._335_._peg_._2798

15. acetyl-CoA:enzyme N6-(dihydrolipoyl)lysine S-acetyltransferase (rxn01871_c), EC 2.3.1.12
   Acetyl-CoA + Dihydrolipoamide ⇌ CoA + S-Acetyldihydrolipoamide  (cytosol)
   Genes: 1590_._335_._peg_._2796

16. D-glyceraldehyde-3-phosphate aldose-ketose-isomerase (rxn00747_c), EC 5.3.1.1
   Glyceraldehyde3-phosphate ⇌ Glycerone-phosphate  (cytosol)
   Genes: 1590_._335_._peg_._1218

17. Arbutin 6-phosphate glucohydrolase (rxn03481_c), EC 3.2.1.86
   H2O + Arbutin-6P → Quinol + beta-D-Glucose 6-phosphate  (cytosol)
   Genes: (1590_._335_._peg_._1400 or 1590_._335_._peg_._1777 or 1590_._335_._peg_._2501 or 1590_._335_._peg_._2502 or 1590_._335_._peg_._2922 or 1590_._335_._peg_._3304 or 1590_._335_._peg_._652 or 1590_._335_._peg_._655 or 1590_._335_._peg_._656) or (1590_._335_._peg_._1400 or 1590_._335_._peg_._1777 or 1590_._335_._peg_._2501 or 1590_._335_._peg_._2502 or 1590_._335_._peg_._2922 or 1590_._335_._peg_._3304 or 1590_._335_._peg_._652 or 1590_._335_._peg_._655 or 1590_._335_._peg_._656)

18. 2-Phospho-D-glycerate 2,3-phosphomutase (rxn01106_c), EC 5.4.2.1, 5.4.2.11, 5.4.2.12
   2-Phospho-D-glycerate ⇌ 3-Phosphoglycerate  (cytosol)
   Genes: 1590_._335_._peg_._2333 or 1590_._335_._peg_._2657

19. Ethanol:NAD+ oxidoreductase (rxn00543_c), EC 1.1.1.1, 1.1.1.71
   NAD + Ethanol ⇌ NADH + H+ + Acetaldehyde  (cytosol)
   Genes: (1590_._335_._peg_._1079 or 1590_._335_._peg_._1436 or 1590_._335_._peg_._151 or 1590_._335_._peg_._1891 or 1590_._335_._peg_._766) or (1590_._335_._peg_._1079 or 1590_._335_._peg_._1436 or 1590_._335_._peg_._151 or 1590_._335_._peg_._1891 or 1590_._335_._peg_._766)

20. Acetaldehyde:NAD+ oxidoreductase (rxn00506_c), EC 1.2.1.3, 1.2.1.5
   H2O + NAD + Acetaldehyde → NADH + Acetate + 2 H+  (cytosol)
   Genes: 1590_._335_._peg_._831

21. alpha-D-Glucose 1-phosphate 1,6-phosphomutase (rxn00704_c), EC 5.4.2.2, 5.4.2.5
   Glucose-1-phosphate ⇌ D-glucose-6-phosphate  (cytosol)
   Genes: 1590_._335_._peg_._1195 or (1590_._335_._peg_._817 or 1590_._335_._peg_._846)

22. D-glucose 1-epimerase (rxn01171_c), EC 5.1.3.3
   D-Glucose ⇌ beta-D-Glucose  (cytosol)
   Genes: 1590_._335_._peg_._1251 or 1590_._335_._peg_._629